A KEGG organism pathway
Organism: Rhodococcus sp. 11-3 (Prokaryotes > Bacteria > Actinomycetota > Rhodococcus)
Projected from a reference pathway through KEGG orthologs, so not all of it need apply to this organism.
Only part of this genome's gene assignments is listed here.

## Genes
- secA (KZJ41_18245): preprotein translocase subunit SecA [K03070; EC 7.4.2.8]
- secE (KZJ41_20090): preprotein translocase subunit SecE [K03073]
- secF (KZJ41_13635): preprotein translocase subunit SecF [K03074]
- secG (KZJ41_14280): preprotein translocase subunit SecG [K03075]
- secY (KZJ41_19250): preprotein translocase subunit SecY [K03076]
- ffh (KZJ41_12495): signal recognition particle subunit SRP54 [K03106; EC 3.6.5.4]
- ftsY (KZJ41_12475): fused signal recognition particle receptor [K03110]
- tatA (KZJ41_11070): sec-independent protein translocase protein TatA [K03116]
- tatA (KZJ41_14850): sec-independent protein translocase protein TatA [K03116]
- tatB (KZJ41_09575): sec-independent protein translocase protein TatB [K03117]
- tatC (KZJ41_14855): sec-independent protein translocase protein TatC [K03118]
- yajC (KZJ41_13625): preprotein translocase subunit YajC [K03210]
- yidC (KZJ41_28175): YidC/Oxa1 family membrane protein insertase [K03217]

This pathway is Bacterial secretion system - Rhodococcus sp. 11-3.
KEGG pathway rhou03070
Class: Environmental Information Processing > Membrane transport
